acetyl-CoA biosynthesis (from citrate) in an organism or community that the file does not name
Subsystem of ViNE (diCenzo-GC/ViNE_Reconstruction), a genome-scale metabolic model of an organism or community that the file does not name. It holds 6 reactions and 12 genes.

1. ATP citrate synthase
   Leave_ATP[C] + Leave_CIT[C] + Leave_CO-A[C] → Leave_Pi[C] + Leave_ADP[C] + Leave OXALACETIC ACID[C] + Leave_ACETYL-COA[C]  (C)
   Genes: Leave_MtrunA17Chr5g0413331 or Leave_MtrunA17Chr2g0309471 or Leave_MtrunA17Chr2g0294381

2. ATP citrate synthase
   Root_ATP[C] + Root_CIT[C] + Root_CO-A[C] → Root_Pi[C] + Root_ADP[C] + Root OXALACETIC ACID[C] + Root_ACETYL-COA[C]  (C)
   Genes: Root_MtrunA17Chr5g0413331 or Root_MtrunA17Chr2g0309471 or Root_MtrunA17Chr2g0294381

3. ATP citrate synthase
   NoduleI_ATP[C] + NoduleI_CO-A[C] + NoduleI_CIT[C] → NoduleI_Pi[C] + NoduleI_ADP[C] + NoduleI OXALACETIC ACID[C] + NoduleI_ACETYL-COA[C]  (C)
   Genes: NoduleI_MtrunA17Chr2g0309471 or NoduleI_MtrunA17Chr2g0294381

4. ATP citrate synthase
   NoduleIId_ATP[C] + NoduleIId_CO-A[C] + NoduleIId_CIT[C] → NoduleIId_Pi[C] + NoduleIId_ADP[C] + NoduleIId OXALACETIC ACID[C] + NoduleIId_ACETYL-COA[C]  (C)
   Genes: NoduleIId_MtrunA17Chr2g0309471 or NoduleIId_MtrunA17Chr2g0294381

5. ATP citrate synthase
   NoduleIZ_ATP[C] + NoduleIZ_CO-A[C] + NoduleIZ_CIT[C] → NoduleIZ_Pi[C] + NoduleIZ_ADP[C] + NoduleIZ OXALACETIC ACID[C] + NoduleIZ_ACETYL-COA[C]  (C)
   Genes: NoduleIZ_MtrunA17Chr5g0413331

6. ATP citrate synthase
   NoduleIII_ATP[C] + NoduleIII_CO-A[C] + NoduleIII_CIT[C] → NoduleIII_Pi[C] + NoduleIII_ADP[C] + NoduleIII OXALACETIC ACID[C] + NoduleIII_ACETYL-COA[C]  (C)
   Genes: NoduleIII_MtrunA17Chr5g0413331